Pathway: Metabolic pathways - Prochlorococcus sp. MIT 0604 (part 5 of 5)
KEGG pathway prc01100
Organism: Prochlorococcus sp. MIT 0604 (Prokaryotes > Bacteria > Cyanobacteriota > Prochlorococcus)
Projected from a reference pathway through KEGG orthologs, so not all of it need apply to this organism.

Further reactions:
  Chlorophyllide <=> Chlorophyll a. Chlorophyllide + Phytyl diphosphate <=> Chlorophyll a + Diphosphate (R06284, EC 2.5.1.62). Catalysed by chlorophyll/bacteriochlorophyll a synthase: EW14_0470.
  Protochlorophyllide <=> Chlorophyllide. Chlorophyllide + Oxidized ferredoxin + 2 ADP + 2 Orthophosphate <=> Protochlorophyllide + Reduced ferredoxin + 2 ATP + 2 H2O (R06282, EC 1.3.7.7). Catalysed by light-independent protochlorophyllide reductase subunit L: EW14_0589; light-independent protochlorophyllide reductase subunit N: EW14_0591; light-independent protochlorophyllide reductase subunit B: EW14_0590.
  Heme <=> Heme O. Heme + H2O + trans,trans-Farnesyl diphosphate <=> Heme O + Diphosphate (R07411, EC 2.5.1.141). Catalysed by heme o synthase: EW14_0490.
  Heme O <=> Heme A. Heme O + H2O + 2 Acceptor <=> Heme A + 2 Reduced acceptor (R07412, EC 1.17.99.9). Catalysed by heme a synthase: EW14_0489.
  Heme <=> Biliverdin. Heme + 6 Reduced ferredoxin + 3 Oxygen + 6 H+ <=> Biliverdin + Fe2+ + CO + 6 Oxidized ferredoxin + 3 H2O (R11579, EC 1.14.15.20). Catalysed by heme oxygenase (biliverdin-producing, ferredoxin): EW14_1951.
  Hydroxyproline <=> L-1-Pyrroline-3-hydroxy-5-carboxylate. Hydroxyproline + NAD+ <=> L-1-Pyrroline-3-hydroxy-5-carboxylate + NADH + H+ (R03291, EC 1.5.1.2). Catalysed by pyrroline-5-carboxylate reductase: EW14_0434.
  Hydroxyproline <=> L-1-Pyrroline-3-hydroxy-5-carboxylate. Hydroxyproline + NADP+ <=> L-1-Pyrroline-3-hydroxy-5-carboxylate + NADPH + H+ (R03293, EC 1.5.1.2). Catalysed by pyrroline-5-carboxylate reductase: EW14_0434.
  alpha-D-Ribose 1-phosphate <=> D-Ribose 5-phosphate (R01057, EC 5.4.2.2). Catalysed by phosphoglucomutase: EW14_0096.
  UMP <=> UTP. UTP + H2O <=> UMP + Diphosphate (R00662, EC 3.6.1.-). Catalysed by nucleoside triphosphate pyrophosphatase: EW14_1392.
  UMP <=> Uridine. UMP + H2O <=> Uridine + Orthophosphate (R00963, EC 3.1.3.5). Catalysed by 5'/3'-nucleotidase: EW14_1570.
  UMP <=> Uracil. UMP + Diphosphate <=> Uracil + 5-Phospho-alpha-D-ribose 1-diphosphate (R00966, EC 2.4.2.9). Catalysed by uracil phosphoribosyltransferase: EW14_0866; pyrimidine operon attenuation protein / uracil phosphoribosyltransferase: EW14_1773.
  UMP <=> Uridine. UTP + Uridine <=> UDP + UMP (R00967). Catalysed by uridine kinase: EW14_1103.
  UMP <=> Uridine. GTP + Uridine <=> GDP + UMP (R00968, EC 2.7.1.48). Catalysed by uridine kinase: EW14_1103.
  UMP <=> Uridine. ITP + Uridine <=> IDP + UMP (R00970). Catalysed by uridine kinase: EW14_1103.
  UMP <=> Uridine. dGTP + Uridine <=> dGDP + UMP (R01880). Catalysed by uridine kinase: EW14_1103.
  UMP <=> Uridine. dTTP + Uridine <=> dTDP + UMP (R02097). Catalysed by uridine kinase: EW14_1103.
  UMP <=> Uridine. dCTP + Uridine <=> dCDP + UMP (R02327). Catalysed by uridine kinase: EW14_1103.
  UMP <=> Uridine. dUTP + Uridine <=> dUDP + UMP (R02332). Catalysed by uridine kinase: EW14_1103.
  Thiamin diphosphate <=> Thiamin monophosphate. Thiamin diphosphate + H2O <=> Thiamin monophosphate + Orthophosphate (R00615, EC 3.6.1.-). Catalysed by ribosome biogenesis GTPase / thiamine phosphate phosphatase: EW14_0019.
  Thiamin diphosphate <=> Thiamin triphosphate. Thiamin diphosphate + ADP <=> Thiamin triphosphate + AMP (R11319, EC 2.7.4.3). Catalysed by adenylate kinase: EW14_1897.
  Inositol 1-phosphate <=> myo-Inositol. Inositol 1-phosphate + H2O <=> myo-Inositol + Orthophosphate (R01185, EC 3.1.3.25). Catalysed by myo-inositol-1(or 4)-monophosphatase: EW14_0119, EW14_0993.
  2-Polyprenyl-6-methoxyphenol <=> 2-Polyprenyl-6-methoxy-1,4-benzoquinone. 2-Polyprenyl-6-methoxyphenol + Oxygen <=> 2-Polyprenyl-6-methoxy-1,4-benzoquinone + H2O (R08773, EC 1.14.13.-). Catalysed by 2-octaprenyl-6-methoxyphenol hydroxylase: EW14_1069.
  meso-2,6-Diaminoheptanedioate <=> UDP-N-acetylmuramoyl-L-alanyl-gamma-D-glutamyl-meso-2,6-diaminopimelate. ATP + UDP-N-acetylmuramoyl-L-alanyl-D-glutamate + meso-2,6-Diaminoheptanedioate <=> ADP + Orthophosphate + UDP-N-acetylmuramoyl-L-alanyl-gamma-D-glutamyl-meso-2,6-diaminopimelate (R02788, EC 6.3.2.13). Catalysed by UDP-N-acetylmuramoyl-L-alanyl-D-glutamate--2,6-diaminopimelate ligase: EW14_0450.
  UDP-N-acetylmuramoyl-L-alanyl-gamma-D-glutamyl-meso-2,6-diaminopimelate <=> UDP-N-acetylmuramoyl-L-alanyl-D-glutamyl-6-carboxy-L-lysyl-D-alanyl-D-alanine. ATP + UDP-N-acetylmuramoyl-L-alanyl-gamma-D-glutamyl-meso-2,6-diaminopimelate + D-Alanyl-D-alanine <=> ADP + Orthophosphate + UDP-N-acetylmuramoyl-L-alanyl-D-glutamyl-6-carboxy-L-lysyl-D-alanyl-D-alanine (R04617, EC 6.3.2.10). Catalysed by UDP-N-acetylmuramoyl-tripeptide--D-alanyl-D-alanine ligase: EW14_0655.
  UDP-N-acetylmuramoyl-L-alanyl-D-glutamyl-6-carboxy-L-lysyl-D-alanyl-D-alanine <=> Undecaprenyl-diphospho-N-acetylmuramoyl-L-alanyl-D-glutamyl-meso-2,6-diaminopimeloyl-D-alanyl-D-alanine. UDP-N-acetylmuramoyl-L-alanyl-D-glutamyl-6-carboxy-L-lysyl-D-alanyl-D-alanine + di-trans,poly-cis-Undecaprenyl phosphate <=> UMP + Undecaprenyl-diphospho-N-acetylmuramoyl-L-alanyl-D-glutamyl-meso-2,6-diaminopimeloyl-D-alanyl-D-alanine (R05630, EC 2.7.8.13). Catalysed by phospho-N-acetylmuramoyl-pentapeptide-transferase: EW14_2079.
  Undecaprenyl-diphospho-N-acetylmuramoyl-L-alanyl-D-glutamyl-meso-2,6-diaminopimeloyl-D-alanyl-D-alanine <=> Undecaprenyl-diphospho-N-acetylmuramoyl-(N-acetylglucosamine)-L-alanyl-D-glutamyl-meso-2,6-diaminopimeloyl-D-alanyl-D-alanine. Undecaprenyl-diphospho-N-acetylmuramoyl-L-alanyl-D-glutamyl-meso-2,6-diaminopimeloyl-D-alanyl-D-alanine + UDP-N-acetyl-alpha-D-glucosamine <=> Undecaprenyl-diphospho-N-acetylmuramoyl-(N-acetylglucosamine)-L-alanyl-D-glutamyl-meso-2,6-diaminopimeloyl-D-alanyl-D-alanine + UDP (R05032, EC 2.4.1.227). Catalysed by UDP-N-acetylglucosamine--N-acetylmuramyl-(pentapeptide) pyrophosphoryl-undecaprenol N-acetylglucosamine transferase: EW14_0240.
  Sucrose <=> D-Glucose 1-phosphate. Sucrose + Orthophosphate <=> D-Fructose + D-Glucose 1-phosphate (R00803, EC 2.4.1.7). Catalysed by sucrose phosphorylase: EW14_0926.
  D-Glucuronolactone <=> D-Glucarate. D-Glucuronolactone + NAD+ + 2 H2O <=> D-Glucarate + NADH + H+ (R02957, EC 1.2.1.3). Catalysed by aldehyde dehydrogenase (NAD+): EW14_0378.
  O-Succinyl-L-homoserine <=> 2-Oxobutanoate. O-Succinyl-L-homoserine + H2O <=> 2-Oxobutanoate + Succinate + Ammonia (R00999, EC 2.5.1.48). Catalysed by cystathionine gamma-synthase: EW14_0445.
  O-Succinyl-L-homoserine <=> L-Homocysteine. O-Succinyl-L-homoserine + Hydrogen sulfide <=> L-Homocysteine + Succinate (R01288, EC 2.5.1.48). Catalysed by cystathionine gamma-synthase: EW14_0445.
  Indole-3-acetaldehyde <=> Indole-3-acetate. Indole-3-acetaldehyde + NAD+ + H2O <=> Indole-3-acetate + NADH + H+ (R02678, EC 1.2.1.3). Catalysed by aldehyde dehydrogenase (NAD+): EW14_0378.
  Nicotinate D-ribonucleotide <=> Nicotinate D-ribonucleoside. Nicotinate D-ribonucleotide + H2O <=> Nicotinate D-ribonucleoside + Orthophosphate (R03346, EC 3.1.3.5). Catalysed by 5'/3'-nucleotidase: EW14_1570.
  NAD+ <=> NADP+. ATP + NAD+ <=> ADP + NADP+ (R00104, EC 2.7.1.23). Catalysed by NAD+ kinase: EW14_0199, EW14_1568.
  NAD+ <=> NADP+. NADPH + NAD+ + H+ <=> NADP+ + NADH + H+ (R13176, EC 7.1.1.1). Catalysed by proton-translocating NAD(P)+ transhydrogenase subunit alpha: EW14_1378, EW14_1379; proton-translocating NAD(P)+ transhydrogenase subunit beta: EW14_1377.
  dGDP <=> dGTP. dGTP + Pyruvate <=> dGDP + Phosphoenolpyruvate (R01858, EC 2.7.1.40). Catalysed by pyruvate kinase: EW14_0980.
  dGDP <=> dGMP. ATP + dGMP <=> ADP + dGDP (R02090, EC 2.7.4.8). Catalysed by guanylate kinase: EW14_0510.
  dCDP <=> dCMP. ATP + dCMP <=> ADP + dCDP (R01665, EC 2.7.4.25). Catalysed by pantoate ligase / CMP/dCMP kinase: EW14_1947.
  2-(alpha-D-Mannosyl)-3-phosphoglycerate <=> 2-O-(alpha-D-Mannosyl)-D-glycerate. 2-(alpha-D-Mannosyl)-3-phosphoglycerate + H2O <=> 2-O-(alpha-D-Mannosyl)-D-glycerate + Orthophosphate (R05790, EC 3.1.3.70). Catalysed by mannosyl-3-phosphoglycerate phosphatase: EW14_0927.
  L-Alanine <=> D-Alanine (R00401, EC 5.1.1.1). Catalysed by alanine racemase: EW14_1885.
  Indole <=> L-Tryptophan. L-Serine + Indole <=> L-Tryptophan + H2O (R00674, EC 4.2.1.20). Catalysed by tryptophan synthase alpha chain: EW14_0618; tryptophan synthase beta chain: EW14_0207.
  Pyridoxal phosphate <=> Pyridoxamine phosphate. Pyridoxamine phosphate + H2O + Oxygen <=> Pyridoxal phosphate + Ammonia + Hydrogen peroxide (R00277, EC 1.4.3.5). Catalysed by pyridoxamine 5'-phosphate oxidase: EW14_1661.
  O-Phospho-L-serine <=> L-Cysteine. O-Phospho-L-serine + Hydrogen sulfide <=> L-Cysteine + Orthophosphate (R07274, EC 2.5.1.47). Catalysed by cysteine synthase: EW14_0149, EW14_0444.
  Thiamine <=> 5-(2-Hydroxyethyl)-4-methylthiazole + 4-Amino-5-hydroxymethyl-2-methylpyrimidine. Thiamine + H2O <=> 4-Amino-5-hydroxymethyl-2-methylpyrimidine + 5-(2-Hydroxyethyl)-4-methylthiazole + H+ (R02133, EC 3.5.99.2). Catalysed by thiaminase (transcriptional activator TenA): EW14_0412.
  4-Amino-5-aminomethyl-2-methylpyrimidine <=> 4-Amino-5-hydroxymethyl-2-methylpyrimidine. 4-Amino-5-aminomethyl-2-methylpyrimidine + H2O <=> 4-Amino-5-hydroxymethyl-2-methylpyrimidine + Ammonia (R09993, EC 3.5.99.2). Catalysed by thiaminase (transcriptional activator TenA): EW14_0412.
  dTTP <=> dTMP. dTTP + H2O <=> dTMP + Diphosphate (R11323, EC 3.6.1.-). Catalysed by nucleoside triphosphate pyrophosphatase: EW14_1392.
  Thymidine <=> dTMP. dTMP + H2O <=> Thymidine + Orthophosphate (R01569, EC 3.1.3.5). Catalysed by 5'/3'-nucleotidase: EW14_1570.
  7,8-Diaminononanoate <=> 8-Amino-7-(carboxyamino)nonanoate. 7,8-Diaminononanoate + CO2 <=> 8-Amino-7-(carboxyamino)nonanoate (R12933, EC 6.3.3.3). Catalysed by dethiobiotin synthetase: EW14_1811.
  Biotin <=> Biotinyl-5'-AMP. ATP + Biotin <=> Diphosphate + Biotinyl-5'-AMP (R01074, EC 6.3.4.15). Catalysed by BirA family transcriptional regulator, biotin operon repressor / biotin---[acetyl-CoA-carboxylase] ligase: EW14_0475.
  Biotinyl-5'-AMP <=> Holo-[carboxylase]. Biotinyl-5'-AMP + Apo-[carboxylase] <=> AMP + Holo-[carboxylase] (R05145, EC 6.3.4.15). Catalysed by BirA family transcriptional regulator, biotin operon repressor / biotin---[acetyl-CoA-carboxylase] ligase: EW14_0475.
  Urea <=> HCO3-. Urea + 2 H2O <=> HCO3- + 2 Ammonia (R13420, EC 3.5.1.5). Catalysed by urease subunit alpha: EW14_0924; urease subunit beta: EW14_0923; urease subunit gamma: EW14_0922.
  HCO3- <=> CO2. HCO3- + H+ <=> CO2 + H2O (R10092, EC 4.2.1.1). Catalysed by carbonic anhydrase: EW14_0599.
  Maltose <=> D-Glucose. Amylose + n D-Glucose <=> n Maltose (R05196, EC 2.4.1.25). Catalysed by 4-alpha-glucanotransferase: EW14_1221.
  4a-Hydroxytetrahydrobiopterin <=> Dihydrobiopterin. 4a-Hydroxytetrahydrobiopterin <=> Dihydrobiopterin + H2O (R04734, EC 4.2.1.96). Catalysed by 4a-hydroxytetrahydrobiopterin dehydratase: EW14_0536.
  L-2,4-Diaminobutanoate <=> 1,3-Diaminopropane. L-2,4-Diaminobutanoate <=> 1,3-Diaminopropane + CO2 (R07650, EC 4.1.1.86). Catalysed by L-2,4-diaminobutyrate decarboxylase: EW14_0974.
  Molybdoenzyme molybdenum cofactor <=> Guanylyl molybdenum cofactor. Molybdoenzyme molybdenum cofactor + GTP <=> Guanylyl molybdenum cofactor + Diphosphate (R11581, EC 2.7.7.77). Catalysed by molybdenum cofactor guanylyltransferase: EW14_1279, EW14_1550.
  Propanoate <=> Propanoyl-CoA. ATP + Propanoate + CoA <=> AMP + Diphosphate + Propanoyl-CoA (R00925, EC 6.2.1.1). Catalysed by acetyl-CoA synthetase: EW14_0664.
  myo-Inositol 4-phosphate <=> myo-Inositol. myo-Inositol 4-phosphate + H2O <=> myo-Inositol + Orthophosphate (R01186, EC 3.1.3.25). Catalysed by myo-inositol-1(or 4)-monophosphatase: EW14_0119, EW14_0993.
  4-Aminobutyraldehyde <=> 4-Aminobutanoate. 4-Aminobutyraldehyde + NADP+ + H2O <=> 4-Aminobutanoate + NADPH + H+ (R01986, EC 1.2.1.3). Catalysed by aldehyde dehydrogenase (NAD+): EW14_0378.
  4-Aminobutyraldehyde <=> 4-Aminobutanoate. 4-Aminobutyraldehyde + NAD+ + H2O <=> 4-Aminobutanoate + NADH + H+ (R02549, EC 1.2.1.3). Catalysed by aldehyde dehydrogenase (NAD+): EW14_0378.
  Creatinine <=> Creatine. Creatinine + H2O <=> Creatine (R01884, EC 3.5.2.10). Catalysed by creatinine amidohydrolase: EW14_0577.
  Creatinine <=> N-Methylhydantoin. Creatinine + H2O <=> N-Methylhydantoin + Ammonia (R02922, EC 3.5.4.21). Catalysed by cytosine/creatinine deaminase: EW14_1606.
  3'-Phosphoadenylyl sulfate <=> Adenylyl sulfate. 3'-Phosphoadenylyl sulfate + H2O <=> Adenylyl sulfate + Orthophosphate (R00508, EC 3.1.3.7). Catalysed by 3'(2'), 5'-bisphosphate nucleotidase: EW14_1441.
  sn-Glycerol 3-phosphate <=> 1-Acyl-sn-glycerol 3-phosphate. Acyl phosphate + sn-Glycerol 3-phosphate <=> 1-Acyl-sn-glycerol 3-phosphate + Orthophosphate (R12241, EC 2.3.1.275). Catalysed by acyl phosphate:glycerol-3-phosphate acyltransferase: EW14_1630.
  1,2-Diacyl-sn-glycerol <=> Phosphatidate. ATP + 1,2-Diacyl-sn-glycerol <=> ADP + Phosphatidate (R02240, EC 2.7.1.107). Catalysed by diacylglycerol kinase (ATP): EW14_0226.
  1,2-Diacyl-sn-glycerol <=> 3-D-Glucosyl-1,2-diacylglycerol. UDP-glucose + 1,2-Diacyl-sn-glycerol <=> UDP + 3-D-Glucosyl-1,2-diacylglycerol (R02689, EC 2.4.1.336). Catalysed by 1,2-diacylglycerol 3-beta-glucosyltransferase: EW14_2027.
  3-D-Glucosyl-1,2-diacylglycerol <=> 1,2-Diacyl-3-beta-D-galactosyl-sn-glycerol (R11080, EC 5.1.3.34). Catalysed by monoglucosyldiacylglycerol epimerase: EW14_0521.
  CDP-diacylglycerol <=> Phosphatidylglycerophosphate. CDP-diacylglycerol + sn-Glycerol 3-phosphate <=> CMP + Phosphatidylglycerophosphate (R01801, EC 2.7.8.5). Catalysed by CDP-diacylglycerol---glycerol-3-phosphate 3-phosphatidyltransferase: EW14_0890.
  Phosphatidylglycerophosphate <=> Phosphatidylglycerol. Phosphatidylglycerophosphate + H2O <=> Phosphatidylglycerol + Orthophosphate (R02029, EC 3.1.3.27). Catalysed by phosphatidylglycerophosphatase: EW14_0881.
  D-Glucose 6-phosphate <=> D-Glucose. ATP + D-Glucose <=> ADP + D-Glucose 6-phosphate (R00299, EC 2.7.1.2). Catalysed by glucokinase: EW14_0642.
  D-Glucose 6-phosphate <=> D-Fructose 6-phosphate (R00771, EC 5.3.1.9). Catalysed by glucose-6-phosphate isomerase: EW14_1002.
  Cys-Gly <=> Glycine + L-Cysteine. Cys-Gly + H2O <=> L-Cysteine + Glycine (R00899, EC 3.4.11.1, 3.4.11.2). Catalysed by leucyl aminopeptidase: EW14_1635; aminopeptidase N: EW14_1123.
  Glutathione <=> R-S-Glutathione. RX + Glutathione <=> Halide + R-S-Glutathione (R03522, EC 2.5.1.18). Catalysed by glutathione S-transferase: EW14_0136, EW14_0612, EW14_0677.
  R-S-Cysteinylglycine <=> S-Substituted L-cysteine. R-S-Cysteinylglycine + H2O <=> S-Substituted L-cysteine + Glycine (R04951, EC 3.4.11.1, 3.4.11.2). Catalysed by leucyl aminopeptidase: EW14_1635; aminopeptidase N: EW14_1123.
  Glutathione disulfide <=> Glutathione. 2 Glutathione + NADP+ <=> Glutathione disulfide + NADPH + H+ (R00115, EC 1.8.1.7). Catalysed by glutathione reductase (NADPH): EW14_0613.
  Glutathione disulfide <=> Glutathione. Hydrogen peroxide + 2 Glutathione <=> Glutathione disulfide + 2 H2O (R00274, EC 1.11.1.9). Catalysed by glutathione peroxidase: EW14_1128.
  Peptide <=> L-Proline. Peptide + H2O <=> L-Proline + Peptide (R00135, EC 3.4.11.5). Catalysed by proline iminopeptidase: EW14_0409.
  4-Hydroxy-2-oxoglutarate <=> Glyoxylate. 4-Hydroxy-2-oxoglutarate <=> Pyruvate + Glyoxylate (R00470, EC 4.1.3.42). Catalysed by 2-dehydro-3-deoxyphosphogluconate aldolase / (4S)-4-hydroxy-2-oxoglutarate aldolase: EW14_0269.
  L-Asparagine <=> L-Aspartate. L-Asparagine + H2O <=> L-Aspartate + Ammonia (R00485, EC 3.5.1.1). Catalysed by L-asparaginase: EW14_1082.
  L-Asparagine <=> L-Aspartate. ATP + L-Aspartate + L-Glutamine + H2O <=> AMP + Diphosphate + L-Asparagine + L-Glutamate (R00578, EC 6.3.5.4). Catalysed by asparagine synthase (glutamine-hydrolysing): EW14_1471.
  ITP <=> IMP. ITP + H2O <=> IMP + Diphosphate (R00720, EC 3.6.1.66). Catalysed by XTP/dITP diphosphohydrolase: EW14_0323.
  ITP <=> IDP. ATP + IDP <=> ADP + ITP (R00722, EC 2.7.4.6). Catalysed by nucleoside-diphosphate kinase: EW14_0060.
  Sucrose 6'-phosphate <=> UDP-glucose. UDP-glucose + D-Fructose 6-phosphate <=> UDP + Sucrose 6'-phosphate (R00766, EC 2.4.1.14). Catalysed by sucrose-phosphate synthase: EW14_2080.
  ADP-ribose <=> D-Ribose 5-phosphate. ADP-ribose + H2O <=> AMP + D-Ribose 5-phosphate (R01054, EC 3.6.1.13, 3.6.1.-). Catalysed by ADP-ribose diphosphatase: EW14_0330.
  O-Acetyl-L-homoserine <=> L-Homocysteine. O-Acetyl-L-homoserine + Hydrogen sulfide <=> L-Homocysteine + Acetate (R01287, EC 2.5.1.49). Catalysed by O-acetylhomoserine (thiol)-lyase: EW14_0689.
  Acyl-[acyl-carrier protein] <=> trans-2,3-Dehydroacyl-[acyl-carrier protein]. Acyl-[acyl-carrier protein] + NADP+ <=> trans-2,3-Dehydroacyl-[acyl-carrier protein] + NADPH + H+ (R01404, EC 1.3.1.10). Catalysed by enoyl-[acyl-carrier protein] reductase I: EW14_0326.
  5-Methylcytosine <=> Thymine. 5-Methylcytosine + H2O <=> Thymine + Ammonia (R01411, EC 3.5.4.1). Catalysed by cytosine/creatinine deaminase: EW14_1606.
  Cob(I)alamin <=> Cobamide coenzyme. ATP + Cob(I)alamin <=> Triphosphate + Cobamide coenzyme (R01492, EC 2.5.1.17). Catalysed by cob(I)alamin adenosyltransferase: EW14_0290; cob(I)alamin adenosyltransferase: EW14_0569, EW14_1928.
  Deoxycytidine <=> dCMP. dCMP + H2O <=> Deoxycytidine + Orthophosphate (R01664, EC 3.1.3.5). Catalysed by 5'/3'-nucleotidase: EW14_1570.
  Pyridoxal <=> Pyridoxine. Pyridoxine + NADP+ <=> Pyridoxal + NADPH + H+ (R01708, EC 1.1.1.65). Catalysed by pyridoxine 4-dehydrogenase: EW14_0069.
  Pyridoxal <=> Pyridoxamine. Pyridoxamine + H2O + Oxygen <=> Pyridoxal + Ammonia + Hydrogen peroxide (R01710, EC 1.4.3.5). Catalysed by pyridoxamine 5'-phosphate oxidase: EW14_1661.
  Pyridoxal <=> Pyridoxine. Pyridoxine + Oxygen <=> Pyridoxal + Hydrogen peroxide (R01711, EC 1.4.3.5). Catalysed by pyridoxamine 5'-phosphate oxidase: EW14_1661.
  (R)-S-Lactoylglutathione <=> (R)-Lactate. (R)-S-Lactoylglutathione + H2O <=> Glutathione + (R)-Lactate (R01736, EC 3.1.2.6). Catalysed by hydroxyacylglutathione hydrolase: EW14_0605.
  O-Acetyl-L-homoserine <=> L-Homoserine. Acetyl-CoA + L-Homoserine <=> CoA + O-Acetyl-L-homoserine (R01776, EC 2.3.1.31). Catalysed by homoserine O-succinyltransferase/O-acetyltransferase: EW14_0690.
  O-Acetyl-L-homoserine <=> L-Homocysteine. O-Acetyl-L-homoserine + Thiosulfate + Thioredoxin + H+ <=> L-Homocysteine + Sulfite + Thioredoxin disulfide + Acetate (R02026). Catalysed by cystathionine gamma-synthase: EW14_0445; O-acetylhomoserine (thiol)-lyase: EW14_0689.
  Imidazole-4-acetaldehyde <=> Imidazole-4-acetate. Imidazole-4-acetaldehyde + NAD+ + H2O <=> Imidazole-4-acetate + NADH + H+ (R04065, EC 1.2.1.3). Catalysed by aldehyde dehydrogenase (NAD+): EW14_0378.
  Nicotinamide-beta-riboside <=> Nicotinamide D-ribonucleotide. Nicotinamide D-ribonucleotide + H2O <=> Nicotinamide-beta-riboside + Orthophosphate (R02323, EC 3.1.3.5). Catalysed by 5'/3'-nucleotidase: EW14_1570.
  Nicotinamide D-ribonucleotide <=> NAD+. ATP + Nicotinamide D-ribonucleotide <=> Diphosphate + NAD+ (R00137, EC 2.7.7.18). Catalysed by nicotinate-nucleotide adenylyltransferase: EW14_1785.
  Deoxyuridine <=> dUMP. dUMP + H2O <=> Deoxyuridine + Orthophosphate (R02102, EC 3.1.3.5). Catalysed by 5'/3'-nucleotidase: EW14_1570.
  (R)-S-Lactoylglutathione <=> Methylglyoxal. (R)-S-Lactoylglutathione <=> Glutathione + Methylglyoxal (R02530, EC 4.4.1.5). Catalysed by lactoylglutathione lyase: EW14_0699.
  beta-D-Fructose 6-phosphate <=> alpha-D-Glucose 6-phosphate. alpha-D-Glucose 6-phosphate <=> beta-D-Fructose 6-phosphate (R02740, EC 5.3.1.9). Catalysed by glucose-6-phosphate isomerase: EW14_1002.
  2-Deoxy-D-ribose 5-phosphate <=> D-Glyceraldehyde 3-phosphate. 2-Deoxy-D-ribose 5-phosphate <=> D-Glyceraldehyde 3-phosphate + Acetaldehyde (R01066, EC 4.1.2.4). Catalysed by deoxyribose-phosphate aldolase: EW14_0437.
  3-Oxoacyl-[acyl-carrier protein] <=> (3R)-3-Hydroxyacyl-[acyl-carrier protein]. (3R)-3-Hydroxyacyl-[acyl-carrier protein] + NADP+ <=> 3-Oxoacyl-[acyl-carrier protein] + NADPH + H+ (R02767, EC 1.1.1.100). Catalysed by 3-oxoacyl-[acyl-carrier protein] reductase: EW14_0496.
  (3R)-3-Hydroxyacyl-[acyl-carrier protein] <=> trans-2,3-Dehydroacyl-[acyl-carrier protein]. (3R)-3-Hydroxyacyl-[acyl-carrier protein] <=> trans-2,3-Dehydroacyl-[acyl-carrier protein] + H2O (R10208, EC 4.2.1.59). Catalysed by 3-hydroxyacyl-[acyl-carrier-protein] dehydratase: EW14_1639.
  UDP-N-acetylmuramoyl-L-alanine <=> UDP-N-acetylmuramoyl-L-alanyl-D-glutamate. ATP + UDP-N-acetylmuramoyl-L-alanine + D-Glutamate <=> ADP + Orthophosphate + UDP-N-acetylmuramoyl-L-alanyl-D-glutamate (R02783, EC 6.3.2.9). Catalysed by UDP-N-acetylmuramoylalanine--D-glutamate ligase: EW14_1668.
  UDP-N-acetylmuramoyl-L-alanyl-gamma-D-glutamyl-L-lysine <=> UDPMurNAc(oyl-L-Ala-D-gamma-Glu-L-Lys-D-Ala-D-Ala). ATP + UDP-N-acetylmuramoyl-L-alanyl-gamma-D-glutamyl-L-lysine + D-Alanyl-D-alanine <=> ADP + Orthophosphate + UDPMurNAc(oyl-L-Ala-D-gamma-Glu-L-Lys-D-Ala-D-Ala) (R04573, EC 6.3.2.10). Catalysed by UDP-N-acetylmuramoyl-tripeptide--D-alanyl-D-alanine ligase: EW14_0655.
  UDPMurNAc(oyl-L-Ala-D-gamma-Glu-L-Lys-D-Ala-D-Ala) <=> MurAc(oyl-L-Ala-D-gamma-Glu-L-Lys-D-Ala-D-Ala)-diphospho-undecaprenol. UDPMurNAc(oyl-L-Ala-D-gamma-Glu-L-Lys-D-Ala-D-Ala) + di-trans,poly-cis-Undecaprenyl phosphate <=> UMP + MurAc(oyl-L-Ala-D-gamma-Glu-L-Lys-D-Ala-D-Ala)-diphospho-undecaprenol (R05629, EC 2.7.8.13). Catalysed by phospho-N-acetylmuramoyl-pentapeptide-transferase: EW14_2079.
  MurAc(oyl-L-Ala-D-gamma-Glu-L-Lys-D-Ala-D-Ala)-diphospho-undecaprenol <=> Undecaprenyl-diphospho-N-acetylmuramoyl-(N-acetylglucosamine)-L-alanyl-gamma-D-glutamyl-L-lysyl-D-alanyl-D-alanine. MurAc(oyl-L-Ala-D-gamma-Glu-L-Lys-D-Ala-D-Ala)-diphospho-undecaprenol + UDP-N-acetyl-alpha-D-glucosamine <=> Undecaprenyl-diphospho-N-acetylmuramoyl-(N-acetylglucosamine)-L-alanyl-gamma-D-glutamyl-L-lysyl-D-alanyl-D-alanine + UDP (R05662, EC 2.4.1.227). Catalysed by UDP-N-acetylglucosamine--N-acetylmuramyl-(pentapeptide) pyrophosphoryl-undecaprenol N-acetylglucosamine transferase: EW14_0240.
  XTP <=> Xanthosine 5'-phosphate. XTP + H2O <=> Xanthosine 5'-phosphate + Diphosphate (R02720, EC 3.6.1.66). Catalysed by XTP/dITP diphosphohydrolase: EW14_0323.
  Pantetheine <=> Pantetheine 4'-phosphate. ATP + Pantetheine <=> ADP + Pantetheine 4'-phosphate (R02971, EC 2.7.1.33). Catalysed by type III pantothenate kinase: EW14_0100.
  N-Formyl-L-aspartate <=> L-Aspartate. N-Formyl-L-aspartate + H2O <=> Formate + L-Aspartate (R00526, EC 3.5.1.15). Catalysed by aspartoacylase: EW14_0265.
  O-Acetyl-L-homoserine <=> L-Cystathionine. O-Acetyl-L-homoserine + L-Cysteine <=> L-Cystathionine + Acetate (R03217, EC 2.5.1.48). Catalysed by cystathionine gamma-synthase: EW14_0445.
  4-Trimethylammoniobutanal <=> 4-Trimethylammoniobutanoate. 4-Trimethylammoniobutanal + NAD+ + H2O <=> 4-Trimethylammoniobutanoate + NADH + H+ (R03283, EC 1.2.1.3). Catalysed by aldehyde dehydrogenase (NAD+): EW14_0378.
  3'-AMP <=> Adenosine. 3'-AMP + H2O <=> Adenosine + Orthophosphate (R01562, EC 3.1.3.6). Catalysed by 5'/3'-nucleotidase: EW14_1570.
  3'-UMP <=> Uridine. 3'-UMP + H2O <=> Uridine + Orthophosphate (R01877, EC 3.1.3.6). Catalysed by 5'/3'-nucleotidase: EW14_1570.
  Carbamate <=> Carbamoyl phosphate. ATP + Carbamate <=> ADP + Carbamoyl phosphate (R01395, EC 6.3.5.5). Catalysed by carbamoyl-phosphate synthase large subunit: EW14_1078; carbamoyl-phosphate synthase small subunit: EW14_0939.
  L-Selenocysteine <=> L-Alanine + Hydrogen selenide. L-Selenocysteine + Reduced acceptor <=> Hydrogen selenide + L-Alanine + Acceptor (R03599, EC 4.4.1.16). Catalysed by cysteine desulfurase / selenocysteine lyase: EW14_0089.
  Hydrogen selenide <=> Selenophosphoric acid. ATP + Hydrogen selenide + H2O <=> AMP + Selenophosphoric acid + Orthophosphate (R03595, EC 2.7.9.3). Catalysed by selenide, water dikinase: EW14_0345.
  Glutaminyl-tRNA <=> L-Glutamyl-tRNA(Gln). Glutaminyl-tRNA + L-Glutamate + Orthophosphate + ADP <=> L-Glutamyl-tRNA(Gln) + L-Glutamine + ATP + H2O (R03905, EC 6.3.5.7). Catalysed by aspartyl-tRNA(Asn)/glutamyl-tRNA(Gln) amidotransferase subunit A: EW14_0944; aspartyl-tRNA(Asn)/glutamyl-tRNA(Gln) amidotransferase subunit B: EW14_0062; aspartyl-tRNA(Asn)/glutamyl-tRNA(Gln) amidotransferase subunit C: EW14_0279.
  3'-CMP <=> Cytidine. 3'-CMP + H2O <=> Cytidine + Orthophosphate (R02370, EC 3.1.3.6). Catalysed by 5'/3'-nucleotidase: EW14_1570.
  5-Hydroxyindoleacetaldehyde <=> 5-Hydroxyindoleacetate. 5-Hydroxyindoleacetaldehyde + NAD+ + H2O <=> 5-Hydroxyindoleacetate + H+ + NADH (R04903, EC 1.2.1.3). Catalysed by aldehyde dehydrogenase (NAD+): EW14_0378.
  L-Selenocysteine <=> L-Selenocystathionine. O-Phosphorylhomoserine + L-Selenocysteine <=> L-Selenocystathionine + Orthophosphate (R04944, EC 2.5.1.48). Catalysed by cystathionine gamma-synthase: EW14_0445.
  Selenohomocysteine <=> L-Selenomethionine. Selenohomocysteine + 5-Methyltetrahydropteroyltri-L-glutamate <=> L-Selenomethionine + Tetrahydropteroyltri-L-glutamate (R09365, EC 2.1.1.13). Catalysed by 5-methyltetrahydrofolate--homocysteine methyltransferase: EW14_1015.
  L-Selenomethionine <=> Selenomethionyl-tRNA(Met). ATP + L-Selenomethionine + tRNA(Met) <=> AMP + Diphosphate + Selenomethionyl-tRNA(Met) (R04773, EC 6.1.1.10). Catalysed by methionyl-tRNA synthetase: EW14_1026.
  L-Selenocysteine <=> L-Selenocystathionine. O-Succinyl-L-homoserine + L-Selenocysteine <=> L-Selenocystathionine + Succinate (R04946, EC 2.5.1.48). Catalysed by cystathionine gamma-synthase: EW14_0445.
  Guanosine 3'-phosphate <=> Guanosine. Guanosine 3'-phosphate + H2O <=> Guanosine + Orthophosphate (R02148, EC 3.1.3.6). Catalysed by 5'/3'-nucleotidase: EW14_1570.
  trans-3-Chloroacrylic acid <=> trans-3-Chloroallyl aldehyde. trans-3-Chloroallyl aldehyde + H2O <=> trans-3-Chloroacrylic acid + 2 H+ (R05237, EC 1.2.1.3). Catalysed by aldehyde dehydrogenase (NAD+): EW14_0378.
  cis-3-Chloroacrylic acid <=> cis-3-Chloroallyl aldehyde. cis-3-Chloroallyl aldehyde + H2O <=> cis-3-Chloroacrylic acid + 2 H+ (R05238, EC 1.2.1.3). Catalysed by aldehyde dehydrogenase (NAD+): EW14_0378.
  Chloroacetic acid <=> Chloroacetaldehyde. Chloroacetaldehyde + NAD+ + H2O <=> Chloroacetic acid + NADH + H+ (R05286, EC 1.2.1.3). Catalysed by aldehyde dehydrogenase (NAD+): EW14_0378.
  Cobalt-precorrin 3 <=> Cobalt-precorrin 4. Cobalt-precorrin 3 + S-Adenosyl-L-methionine <=> Cobalt-precorrin 4 + S-Adenosyl-L-homocysteine (R05809, EC 2.1.1.131). Catalysed by cobalt-precorrin 5A hydrolase / cobalt-factor III methyltransferase / precorrin-3B C17-methyltransferase: EW14_1864.
  (R)-Lipoate <=> Lipoyl-AMP. ATP + (R)-Lipoate <=> Diphosphate + Lipoyl-AMP (R07770, EC 6.3.1.20). Catalysed by lipoate---protein ligase: EW14_0585.
  Chlorophyll b <=> Chlorophyllide b. Chlorophyllide b + Phytyl diphosphate <=> Chlorophyll b + Diphosphate (R09067, EC 2.5.1.62). Catalysed by chlorophyll/bacteriochlorophyll a synthase: EW14_0470.
  (S)-2-Aminobutanoate <=> 2-Oxobutanoate. (S)-2-Aminobutanoate + 2-Oxoglutarate <=> 2-Oxobutanoate + L-Glutamate (R10991, EC 2.6.1.42). Catalysed by branched-chain amino acid aminotransferase: EW14_1014, EW14_2062.
  gamma-L-Glutamyl-L-2-aminobutyrate <=> Ophthalmate. ATP + gamma-L-Glutamyl-L-2-aminobutyrate + Glycine <=> ADP + Orthophosphate + Ophthalmate (R10994, EC 6.3.2.3). Catalysed by glutathione synthase: EW14_0221.
  (R)-Lipoate <=> Enzyme N6-(lipoyl)lysine. ATP + (R)-Lipoate + [Lipoyl-carrier protein]-L-lysine <=> Protein N6-(lipoyl)lysine + AMP + Diphosphate (R11143, EC 6.3.1.20). Catalysed by lipoate---protein ligase: EW14_0585.
  Acyl-[acyl-carrier protein] <=> Acyl phosphate. Acyl-[acyl-carrier protein] + Orthophosphate <=> Acyl phosphate + Acyl-carrier protein (R12240, EC 2.3.1.274). Catalysed by phosphate acyltransferase: EW14_0177.
  (R)-Lipoate <=> Lipoylprotein. ATP + (R)-Lipoate + Glycine cleavage system H <=> Lipoylprotein + AMP + Diphosphate (R12433, EC 6.3.1.20). Catalysed by lipoate---protein ligase: EW14_0585.
  Dihydrolipoate <=> Dihydrolipoyl-AMP. ATP + Dihydrolipoate <=> Dihydrolipoyl-AMP + Diphosphate (R12434). Catalysed by lipoate---protein ligase: EW14_0585.
  Acyl-[acyl-carrier protein] + Malonyl-[acyl-carrier protein] <=> 3-Oxoacyl-[acyl-carrier protein] + CO2 + Acyl-carrier protein (R02768, EC 2.3.1.179). Catalysed by 3-oxoacyl-[acyl-carrier-protein] synthase II: EW14_1967.

Other genes on the map:
  EW14_1796: ATP synthase A chain [K02108]
  EW14_1793: ATP synthase B chain [K02109]
  EW14_1794: ATP synthase B' chain [K02109]
  EW14_1795: ATP synthase C chain [K02110]
  EW14_1791: ATP synthase alpha chain [K02111; EC 7.1.2.2, 7.2.2.1]
  EW14_1778: ATP synthase beta chain [K02112; EC 7.1.2.2, 7.2.2.1]
  EW14_1792: ATP synthase delta chain [K02113]
  EW14_1779: ATP synthase epsilon chain [K02114]
  EW14_1790: ATP synthase gamma chain [K02115]
  EW14_0487: Cytochrome c oxidase polypeptide I [K02274; EC 7.1.1.9]
  EW14_0488: Cytochrome c oxidase polypeptide II [K02275; EC 7.1.1.9]
  EW14_0486: Cytochrome c oxidase polypeptide III [K02276; EC 7.1.1.9]
  EW14_0504: Cytochrome b6-f complex subunit [K02634]
  EW14_0371: Cytochrome b6-f complex subunit [K02635]
  EW14_0372: Cytochrome b6-f complex subunit IV (PetD) [K02637]
  EW14_0627: Plastocyanin [K02638]
  EW14_0994: soluble (2Fe-2S) ferredoxin [K02639]
  EW14_1655: soluble (2Fe-2S) ferredoxin [K02639]
  EW14_1789: soluble (2Fe-2S) ferredoxin [K02639]
  EW14_1197: Cytochrome b6-f complex subunit V (PetG) [K02640]
  EW14_1215: Ferredoxin-NADP(+) reductase [K02641; EC 1.18.1.2]
  EW14_1936: photosystem I subunit II (PsaD) [K02692]
  EW14_0376: photosystem I subunit IV (PsaE) [K02693]
  EW14_0512: photosystem I subunit III precursor [K02694]
  EW14_1859: photosystem I subunit VIII (PsaI) [K02696]
  EW14_0511: photosystem I subunit IX (PsaJ) [K02697]
  EW14_0986: photosystem I subunit X PsaK [K02698]
  EW14_1858: photosystem I subunit XI (PsaL) [K02699]
  EW14_0359: Photosystem II CP47 protein (PsbB) [K02704]
  EW14_1391: Photosystem II CP43 protein (PsbC) [K02705]
  EW14_0341: Cytochrome b559 alpha chain (PsbE) [K02707]
  EW14_0342: Cytochrome b559 beta chain (PsbF) [K02708]
  EW14_0296: Photosystem II 10 kDa phosphoprotein (PsbH) [K02709]
  EW14_0298: Photosystem II protein PsbI [K02710]
  EW14_0343: Photosystem II protein PsbJ [K02711]
  EW14_0316: Photosystem II protein PsbK [K02712]
  EW14_0361: Photosystem II protein PsbM [K02714]
  EW14_0272: Photosystem II manganese-stabilizing protein (PsbO) [K02716]
  EW14_1238: Photosystem II oxygen evolving complex protein PsbP [K02717]
  EW14_2011: putative Photosystem II reaction center Z protein (PsbZ) [K02724]
  EW14_0564: Cell division protein FtsI (Peptidoglycan synthetase) [K03587; EC 3.4.16.4]
  EW14_0469: Multimodular transpeptidase-transglycosylase [K05366; EC 2.4.99.28, 3.4.16.4]
  EW14_0349: Phycoerythrin beta chain [K05377]
  EW14_0350: Phycoerythrin linker protein CpeS-like [K05382]
  EW14_0052: Cell division protein FtsI (Peptidoglycan synthetase) [K05515; EC 3.4.16.4]
  EW14_1007: D-alanyl-D-alanine carboxypeptidase [K07259; EC 3.4.16.4, 3.4.21.-]
  EW14_0850: D-alanyl-D-alanine carboxypeptidase [K07260; EC 3.4.17.14]
  EW14_0552: Photosystem II protein Psb27 [K08902]
  EW14_0965: Photosystem II 13 kDa protein Psb28 (PsbW) [K08903]
  EW14_0800: Cytochrome C553 (soluble cytochrome f) [K08906]
  EW14_1528: Cytochrome C553 (soluble cytochrome f) [K08906]

Modules complete in this genome:
  Lysine biosynthesis, DAP aminotransferase pathway, aspartate => lysine (M00527)
  Valine/isoleucine biosynthesis, pyruvate => valine / 2-oxobutanoate => isoleucine (M00019)
  Cysteine biosynthesis, serine => cysteine (M00021)
  Ornithine biosynthesis, glutamate => ornithine (M00028)
  De novo purine biosynthesis, PRPP + glutamine => IMP (M00048)
  Adenine ribonucleotide biosynthesis, IMP => ADP,ATP (M00049)
  Guanine ribonucleotide biosynthesis, IMP => GDP,GTP (M00050)
  Pyrimidine ribonucleotide biosynthesis, UMP => UDP/UTP,CDP/CTP (M00052)
  beta-Oxidation, acyl-CoA synthesis (M00086)
  Polyamine biosynthesis, arginine => agmatine => putrescine => spermidine (M00133)
  NAD(P)H:quinone oxidoreductase, chloroplasts and cyanobacteria (M00145)
  Citrate cycle, first carbon oxidation, oxaloacetate => 2-oxoglutarate (M00010)
  Glycolysis, core module involving three-carbon compounds (M00002)
  Pentose phosphate pathway (Pentose phosphate cycle) (M00004)
  PRPP biosynthesis, ribose-5P => PRPP (M00005)
  Pentose phosphate pathway, oxidative phase, glucose-6P => ribulose-5P (M00006)
  NAD biosynthesis, aspartate => quinolinate => NAD (M00115)
  Pentose phosphate pathway, non-oxidative phase, fructose-6P => ribose-5P (M00007)
  Proline biosynthesis, glutamate => proline (M00015)
  Threonine biosynthesis, aspartate => homoserine => threonine (M00018)
  Coenzyme A biosynthesis, pantothenate => CoA (M00120)
  Heme biosynthesis, plants and bacteria, glutamate => heme (M00121)
  Biotin biosynthesis, pimeloyl-ACP/CoA => biotin (M00123)
  Lycopene biosynthesis, geranylgeranyl-PP => lycopene (M00097)
  Assimilatory sulfate reduction, sulfate => H2S (M00176)
  Cytochrome c oxidase, prokaryotes (M00155)
  UDP-Glc biosynthesis, Glc => UDP-Glc (M00549)
  Glycine cleavage system (M00621)
  Assimilatory nitrate reduction, nitrate => ammonia (M00531)
  Isoleucine biosynthesis, threonine => 2-oxobutanoate => isoleucine (M00570)
  Pimeloyl-ACP biosynthesis, BioC-BioH pathway, malonyl-ACP => pimeloyl-ACP (M00572)
  F-type ATPase, prokaryotes and chloroplasts (M00157)
  Leucine biosynthesis, 2-oxoisovalerate => 2-oxoisocaproate (M00432)
  Fatty acid biosynthesis, initiation (M00082)
  Fatty acid biosynthesis, elongation (M00083)
  Photosystem II (M00161)
  Pyruvate oxidation, pyruvate => acetyl-CoA (M00307)
  Photosystem I (M00163)
  Reductive pentose phosphate cycle (Calvin cycle) (M00165)
  Arginine biosynthesis, ornithine => arginine (M00844)
  Glycogen biosynthesis, glucose-1P => glycogen/starch (M00854)
  Lipoic acid biosynthesis, plants and bacteria, octanoyl-ACP => dihydrolipoyl-E2/H (M00881)
  Molybdenum cofactor biosynthesis, GTP => molybdenum cofactor (M00880)
  UDP-GlcNAc biosynthesis, prokaryotes, Fru-6P => UDP-GlcNAc (M00909)
  UDP-MurNAc biosynthesis, Fru-6P => UDP-MurNAc (M00995)
  GDP-L-Fuc biosynthesis, GDP-Man => GDP-L-Fuc (M01016)
  PreQ1 biosynthesis, GTP => 7-Aminomethyl-7-deazaguanine (M00988)
  UDP-GlcA/GalA biosynthesis, UDP-Glc => UDP-GlcA => UDP-GalA (M00999)
  Sulfoquinovosyldiacylglycerol (SQDG) biosynthesis, glucose-1P => SQDG (M01048)
  Zeaxanthin biosynthesis, lycopene => beta-carotene => zeaxanthin (M01045)

Related pathways:
  Glycolysis / Gluconeogenesis; Citrate cycle (TCA cycle); Pentose phosphate pathway; Pentose and glucuronate interconversions; Fructose and mannose metabolism; Galactose metabolism; Ascorbate and aldarate metabolism; Fatty acid biosynthesis; Fatty acid degradation; Ubiquinone and other terpenoid-quinone biosynthesis; Oxidative phosphorylation; Photosynthesis; Photosynthesis - antenna proteins; Arginine biosynthesis; Purine metabolism; Pyrimidine metabolism; Alanine, aspartate and glutamate metabolism; Glycine, serine and threonine metabolism; Monobactam biosynthesis; Cysteine and methionine metabolism; Valine, leucine and isoleucine degradation; Valine, leucine and isoleucine biosynthesis; Lysine biosynthesis; Lysine degradation; Arginine and proline metabolism; Carbapenem biosynthesis; Histidine metabolism; Tyrosine metabolism; Phenylalanine metabolism; Tryptophan metabolism; Phenylalanine, tyrosine and tryptophan biosynthesis; Novobiocin biosynthesis; beta-Alanine metabolism; Selenocompound metabolism; Cyanoamino acid metabolism; D-Amino acid metabolism; Glutathione metabolism; Starch and sucrose metabolism; Amino sugar and nucleotide sugar metabolism; Streptomycin biosynthesis; Polyketide sugar unit biosynthesis; Acarbose and validamycin biosynthesis; Lipopolysaccharide biosynthesis; O-Antigen nucleotide sugar biosynthesis; Exopolysaccharide biosynthesis; Peptidoglycan biosynthesis; Teichoic acid biosynthesis; Glycerolipid metabolism; Inositol phosphate metabolism; Glycerophospholipid metabolism; Pyruvate metabolism; Chloroalkane and chloroalkene degradation; Glyoxylate and dicarboxylate metabolism; Propanoate metabolism; Butanoate metabolism; C5-Branched dibasic acid metabolism; One carbon pool by folate; Methane metabolism; Carbon fixation by Calvin cycle; Other carbon fixation pathways; Thiamine metabolism; Riboflavin metabolism; Vitamin B6 metabolism; Nicotinate and nicotinamide metabolism; Pantothenate and CoA biosynthesis; Biotin metabolism; Lipoic acid metabolism; Folate biosynthesis; Porphyrin metabolism; Terpenoid backbone biosynthesis; Carotenoid biosynthesis; Nitrogen metabolism; Sulfur metabolism
